A KEGG organism pathway
Organism: Mycoplasmoides gallisepticum NC06_2006.080-5-2P (Prokaryotes > Bacteria > Mycoplasmatota > Mycoplasmoides) (part 1 of 2)
Derived from the reference map by orthology, which does not show that the pathway is active here.

Reaction sequence 1
(1) Glycerone phosphate <=> D-Glyceraldehyde 3-phosphate. D-Glyceraldehyde 3-phosphate <=> Glycerone phosphate (R01015, EC 5.3.1.1). Catalysed by triosephosphate isomerase (TIM): tpiA (HFMG06NCA_4419).
(2) D-Glyceraldehyde 3-phosphate <=> 3-Phospho-D-glyceroyl phosphate. D-Glyceraldehyde 3-phosphate + Orthophosphate + NAD+ <=> 3-Phospho-D-glyceroyl phosphate + NADH + H+ (R01061, EC 1.2.1.12). Catalysed by glyceraldehyde 3-phosphate dehydrogenase (phosphorylating): gapd (HFMG06NCA_2310), HFMG06NCA_4300.
(3) 3-Phospho-D-glyceroyl phosphate <=> 3-Phospho-D-glycerate. ATP + 3-Phospho-D-glycerate <=> ADP + 3-Phospho-D-glyceroyl phosphate (R01512, EC 2.7.2.3). Catalysed by phosphoglycerate kinase: pgk (HFMG06NCA_2315).
(4) 3-Phospho-D-glycerate <=> 2-Phospho-D-glycerate. 2-Phospho-D-glycerate <=> 3-Phospho-D-glycerate (R01518, EC 5.4.2.12). Catalysed by 2,3-bisphosphoglycerate-independent phosphoglycerate mutase: gpmI (HFMG06NCA_4413).
(5) 2-Phospho-D-glycerate <=> Phosphoenolpyruvate. 2-Phospho-D-glycerate <=> Phosphoenolpyruvate + H2O (R00658, EC 4.2.1.11). Catalysed by enolase 1/2/3: eno (HFMG06NCA_3803).
(6) Phosphoenolpyruvate <=> Pyruvate. ATP + Pyruvate <=> ADP + Phosphoenolpyruvate (R00200, EC 2.7.1.40). Catalysed by pyruvate kinase: pykF (HFMG06NCA_3574).

Reaction sequence 2
(1) Acetyl-CoA <=> Acetyl phosphate. Acetyl-CoA + Orthophosphate <=> CoA + Acetyl phosphate (R00230, EC 2.3.1.8). Catalysed by phosphate acetyltransferase: pta (HFMG06NCA_4771).
(2) Acetyl phosphate <=> Acetate. ATP + Acetate <=> ADP + Acetyl phosphate (R00315, EC 2.7.2.1). Catalysed by acetate kinase: ackA (HFMG06NCA_3618).

Reaction sequence 3 (genes listed for only part of it)
(1) alpha-D-Glucose <=> alpha-D-Glucose 6-phosphate. Reaction R01786 or R02189 or R09085. No gene is listed for this step.
(2) alpha-D-Glucose 6-phosphate <=> D-Fructose 6-phosphate (R13199, EC 5.3.1.9). Catalysed by glucose-6-phosphate isomerase: pgi (HFMG06NCA_4861).
(3) D-Fructose 6-phosphate <=> D-Fructose 1,6-bisphosphate. ATP + D-Fructose 6-phosphate <=> ADP + D-Fructose 1,6-bisphosphate (R00756, EC 2.7.1.11). Catalysed by 6-phosphofructokinase 1: pfkA (HFMG06NCA_3577).
(4) D-Fructose 1,6-bisphosphate <=> Glycerone phosphate + D-Glyceraldehyde 3-phosphate (R01068, EC 4.1.2.13). Catalysed by fructose-bisphosphate aldolase, class II: fba (HFMG06NCA_5011).
(5) Glycerone phosphate <=> D-Glyceraldehyde 3-phosphate. Reaction R01015 (tpiA), as in step 1 of reaction sequence 1.
(6) D-Glyceraldehyde 3-phosphate <=> 3-Phospho-D-glyceroyl phosphate. Reaction R01061 (gapd, HFMG06NCA_4300), as in step 2 of reaction sequence 1.
(7) 3-Phospho-D-glyceroyl phosphate <=> 3-Phospho-D-glycerate. Reaction R01512 (pgk), as in step 3 of reaction sequence 1.
(8) 3-Phospho-D-glycerate <=> 2-Phospho-D-glycerate. Reaction R01518 (gpmI), as in step 4 of reaction sequence 1.
(9) 2-Phospho-D-glycerate <=> Phosphoenolpyruvate. Reaction R00658 (eno), as in step 5 of reaction sequence 1.
(10) Phosphoenolpyruvate <=> Pyruvate. Reaction R00200 (pykF), as in step 6 of reaction sequence 1.

Reaction sequence 4 (genes listed for only part of it)
(1) CO2 + D-Ribulose 1,5-bisphosphate <=> 3-Phospho-D-glycerate. Reaction R00024. No gene is listed for this step.
(2) 3-Phospho-D-glycerate <=> 3-Phospho-D-glyceroyl phosphate. Reaction R01512 (pgk), as in step 3 of reaction sequence 1.
(3) 3-Phospho-D-glyceroyl phosphate <=> D-Glyceraldehyde 3-phosphate. Reaction R01061 (gapd, HFMG06NCA_4300), as in step 2 of reaction sequence 1.
(4) D-Glyceraldehyde 3-phosphate <=> Glycerone phosphate. Reaction R01015 (tpiA), as in step 1 of reaction sequence 1.
(5) D-Glyceraldehyde 3-phosphate + Glycerone phosphate <=> D-Fructose 1,6-bisphosphate. Reaction R01068 (fba), as in step 4 of reaction sequence 3.
(6) D-Fructose 1,6-bisphosphate <=> D-Fructose 6-phosphate. Reaction R00762. No gene is listed for this step.
(7) D-Fructose 6-phosphate + D-Glyceraldehyde 3-phosphate <=> D-Erythrose 4-phosphate + D-Xylulose 5-phosphate (R01067, EC 2.2.1.1). Catalysed by transketolase: tktA_1 (HFMG06NCA_0201), tktA_2 (HFMG06NCA_4358).
(8) D-Erythrose 4-phosphate + Glycerone phosphate <=> Sedoheptulose 1,7-bisphosphate. Sedoheptulose 1,7-bisphosphate <=> Glycerone phosphate + D-Erythrose 4-phosphate (R01829, EC 4.1.2.13). Catalysed by fructose-bisphosphate aldolase, class II: fba.
(9) From the product of step 7: D-Erythrose 4-phosphate + D-Fructose 6-phosphate <=> Sedoheptulose 7-phosphate + D-Glyceraldehyde 3-phosphate. Reaction R08575. No gene is listed for this step.
(10) From the product of step 8: Sedoheptulose 1,7-bisphosphate <=> Sedoheptulose 7-phosphate. Reaction R01845. No gene is listed for this step.
(11) Sedoheptulose 7-phosphate + D-Glyceraldehyde 3-phosphate <=> D-Ribose 5-phosphate + D-Xylulose 5-phosphate (R01641, EC 2.2.1.1). Catalysed by transketolase: tktA_1, tktA_2.
(12) D-Ribose 5-phosphate <=> D-Ribulose 5-phosphate (R01056, EC 5.3.1.6). Catalysed by ribose 5-phosphate isomerase B: rpiB (HFMG06NCA_1048).
(13) From the product of step 11: D-Xylulose 5-phosphate <=> D-Ribulose 5-phosphate. D-Ribulose 5-phosphate <=> D-Xylulose 5-phosphate (R01529, EC 5.1.3.1). Catalysed by ribulose-phosphate 3-epimerase: rpe (HFMG06NCA_4855).
(14) D-Ribulose 5-phosphate <=> D-Ribulose 1,5-bisphosphate. Reaction R01523. No gene is listed for this step.

Reaction sequence 5 (genes listed for only part of it)
(1) D-Glyceraldehyde 3-phosphate + Pyruvate <=> 1-Deoxy-D-xylulose 5-phosphate. Pyruvate + D-Glyceraldehyde 3-phosphate <=> 1-Deoxy-D-xylulose 5-phosphate + CO2 (R05636, EC 2.2.1.7). Catalysed by 1-deoxy-D-xylulose-5-phosphate synthase: HFMG06NCA_2642.
(2) 1-Deoxy-D-xylulose 5-phosphate <=> 2-C-Methyl-D-erythritol 4-phosphate. 2-C-Methyl-D-erythritol 4-phosphate + NADP+ <=> 1-Deoxy-D-xylulose 5-phosphate + NADPH + H+ (R05688, EC 1.1.1.267). Catalysed by 1-deoxy-D-xylulose-5-phosphate reductoisomerase: dxr (HFMG06NCA_0661).
(3) 2-C-Methyl-D-erythritol 4-phosphate <=> 4-(Cytidine 5'-diphospho)-2-C-methyl-D-erythritol. Reaction R05633. No gene is listed for this step.
(4) 4-(Cytidine 5'-diphospho)-2-C-methyl-D-erythritol <=> 2-Phospho-4-(cytidine 5'-diphospho)-2-C-methyl-D-erythritol. 4-(Cytidine 5'-diphospho)-2-C-methyl-D-erythritol + ATP <=> 2-Phospho-4-(cytidine 5'-diphospho)-2-C-methyl-D-erythritol + ADP (R05634, EC 2.7.1.148). Catalysed by 4-diphosphocytidyl-2-C-methyl-D-erythritol kinase: ispE (HFMG06NCA_0063).
(5) 2-Phospho-4-(cytidine 5'-diphospho)-2-C-methyl-D-erythritol <=> 2-C-Methyl-D-erythritol 2,4-cyclodiphosphate. 2-Phospho-4-(cytidine 5'-diphospho)-2-C-methyl-D-erythritol <=> 2-C-Methyl-D-erythritol 2,4-cyclodiphosphate + CMP (R05637, EC 4.6.1.12). Catalysed by 2-C-methyl-D-erythritol 2,4-cyclodiphosphate synthase: ispF (HFMG06NCA_0170).
(6) 2-C-Methyl-D-erythritol 2,4-cyclodiphosphate <=> 1-Hydroxy-2-methyl-2-butenyl 4-diphosphate. 2-C-Methyl-D-erythritol 2,4-cyclodiphosphate + 2 Reduced ferredoxin <=> 1-Hydroxy-2-methyl-2-butenyl 4-diphosphate + H2O + 2 Oxidized ferredoxin (R08689, EC 1.17.7.1). Catalysed by (E)-4-hydroxy-3-methylbut-2-enyl-diphosphate synthase: ispG (HFMG06NCA_2217). Alternatively: 1-Hydroxy-2-methyl-2-butenyl 4-diphosphate + H2O + Oxidized flavodoxin <=> 2-C-Methyl-D-erythritol 2,4-cyclodiphosphate + Reduced flavodoxin (R10859, EC 1.17.7.3). Catalysed by (E)-4-hydroxy-3-methylbut-2-enyl-diphosphate synthase: ispG.
(7) 1-Hydroxy-2-methyl-2-butenyl 4-diphosphate <=> Isopentenyl diphosphate. Reaction R05884. No gene is listed for this step.
(8) Isopentenyl diphosphate <=> Dimethylallyl diphosphate. Reaction R01123. No gene is listed for this step.

Reaction sequence 6 (genes listed for only part of it)
(1) ADP <=> dADP. dADP + Thioredoxin disulfide + H2O <=> Thioredoxin + ADP (R02017, EC 1.17.4.1). Catalysed by ribonucleoside-diphosphate reductase alpha chain: nrdA (HFMG06NCA_0329); ribonucleoside-diphosphate reductase beta chain: nrdF (HFMG06NCA_0341).
(2) dADP <=> dATP. Reaction R01137. No gene is listed for this step.
(3) New starting compound: GDP <=> dGDP. dGDP + Thioredoxin disulfide + H2O <=> GDP + Thioredoxin (R02019, EC 1.17.4.1). Catalysed by ribonucleoside-diphosphate reductase alpha chain: nrdA; ribonucleoside-diphosphate reductase beta chain: nrdF.
(4) dGDP <=> dGTP. Reaction R01857. No gene is listed for this step.
(5) New starting compound: CDP <=> dCDP. dCDP + Thioredoxin disulfide + H2O <=> Thioredoxin + CDP (R02024, EC 1.17.4.1). Catalysed by ribonucleoside-diphosphate reductase alpha chain: nrdA; ribonucleoside-diphosphate reductase beta chain: nrdF.
(6) dCDP <=> dCTP. Reaction R02326. No gene is listed for this step.
(7) New starting compound: UDP <=> dUDP. dUDP + Thioredoxin disulfide + H2O <=> Thioredoxin + UDP (R02018, EC 1.17.4.1). Catalysed by ribonucleoside-diphosphate reductase alpha chain: nrdA; ribonucleoside-diphosphate reductase beta chain: nrdF.
(8) dUDP <=> dUTP. Reaction R02331. No gene is listed for this step.

Reaction sequence 7 (genes listed for only part of it)
(1) UDP <=> dUDP. Reaction R02018 (nrdA, nrdF), as in step 7 of reaction sequence 6.
(2) dUDP <=> dUTP. Reaction R02331. No gene is listed for this step.
(3) dUTP <=> dUMP. dUTP + H2O <=> dUMP + Diphosphate (R02100, EC 3.6.1.23). Catalysed by dUTP diphosphatase: dut (HFMG06NCA_1650).
(4) dUMP <=> dTMP. dUMP + 5,10-Methylenetetrahydrofolate <=> Dihydrofolate + dTMP (R02101, EC 2.1.1.45). Catalysed by thymidylate synthase: thyA (HFMG06NCA_0345).
(5) dTMP <=> dTDP. ATP + dTMP <=> ADP + dTDP (R02094, EC 2.7.4.9). Catalysed by dTMP kinase: tmk (HFMG06NCA_5411).
(6) dTDP <=> dTTP. Reaction R02093. No gene is listed for this step.

Reaction sequence 8 (genes listed for only part of it)
(1) IMP <=> Xanthosine 5'-phosphate. Reaction R01130. No gene is listed for this step.
(2) Xanthosine 5'-phosphate <=> GMP. ATP + Xanthosine 5'-phosphate + Ammonia <=> AMP + Diphosphate + GMP (R01230, EC 6.3.5.2). Catalysed by GMP synthase (glutamine-hydrolysing): HFMG06NCA_0113. Alternatively: ATP + Xanthosine 5'-phosphate + L-Glutamine + H2O <=> AMP + Diphosphate + GMP + L-Glutamate (R01231, EC 6.3.5.2). Catalysed by GMP synthase (glutamine-hydrolysing): HFMG06NCA_0113.
(3) GMP <=> GDP. ATP + GMP <=> ADP + GDP (R00332, EC 2.7.4.8). Catalysed by guanylate kinase: gmk (HFMG06NCA_4885).
(4) GDP <=> GTP. Reaction R00330. No gene is listed for this step.

Reaction sequence 9 (genes listed for only part of it)
(1) UMP <=> UDP. ATP + UMP <=> ADP + UDP (R00158, EC 2.7.4.22). Catalysed by uridylate kinase: pyrH (HFMG06NCA_0646).
(2) UDP <=> UTP. Reaction R00156. No gene is listed for this step.
(3) UTP <=> CTP. ATP + UTP + Ammonia <=> ADP + Orthophosphate + CTP (R00571, EC 6.3.4.2). Catalysed by CTP synthase: pyrG (HFMG06NCA_1450). Alternatively: ATP + UTP + L-Glutamine + H2O <=> ADP + Orthophosphate + CTP + L-Glutamate (R00573, EC 6.3.4.2). Catalysed by CTP synthase: pyrG.
(4) CTP <=> CDP. Reaction R00570. No gene is listed for this step.

Reaction sequence 10 (genes listed for only part of it)
(1) Tetrahydrofolate <=> 5,10-Methylenetetrahydrofolate. 5,10-Methylenetetrahydrofolate + Glycine + H2O <=> Tetrahydrofolate + L-Serine (R00945, EC 2.1.2.1). Catalysed by glycine hydroxymethyltransferase: glyA (HFMG06NCA_2173).
(2) 5,10-Methylenetetrahydrofolate <=> 5,10-Methenyltetrahydrofolate. 5,10-Methylenetetrahydrofolate + NADP+ <=> 5,10-Methenyltetrahydrofolate + NADPH (R01220, EC 1.5.1.5). Catalysed by methylenetetrahydrofolate dehydrogenase (NADP+) / methenyltetrahydrofolate cyclohydrolase: folD (HFMG06NCA_5364).
(3) 5,10-Methenyltetrahydrofolate <=> 10-Formyltetrahydrofolate. 5,10-Methenyltetrahydrofolate + H2O <=> 10-Formyltetrahydrofolate + H+ (R01655, EC 3.5.4.9). Catalysed by methylenetetrahydrofolate dehydrogenase (NADP+) / methenyltetrahydrofolate cyclohydrolase: folD.
(4) 10-Formyltetrahydrofolate <=> Tetrahydrofolate. Reaction R00943. No gene is listed for this step.

Further reactions
- L-Methionine <=> S-Adenosyl-L-methionine. Orthophosphate + Diphosphate + S-Adenosyl-L-methionine <=> ATP + L-Methionine + H2O (R00177, EC 2.5.1.6). Catalysed by S-adenosylmethionine synthetase: metK (HFMG06NCA_3481).
- 5'-Methylthioadenosine <=> 5-Methylthio-D-ribose. 5'-Methylthioadenosine + H2O <=> Adenine + 5-Methylthio-D-ribose (R01401, EC 3.2.2.9). Catalysed by adenosylhomocysteine nucleosidase: mtn (HFMG06NCA_3045).
- alpha-D-Glucose 6-phosphate <=> beta-D-Glucose 6-phosphate (R02739, EC 5.3.1.9). Catalysed by glucose-6-phosphate isomerase: pgi.
- L-Glutamate <=> L-Glutamyl-tRNA(Glu). tRNA(Glu) + L-Glutamate + ATP <=> L-Glutamyl-tRNA(Glu) + Diphosphate + AMP (R05578, EC 6.1.1.17, 6.1.1.24). Catalysed by glutamyl-tRNA synthetase: gltX (HFMG06NCA_5357).
- Glycine <=> Ammonia. Glycine + Tetrahydrofolate + NAD+ <=> 5,10-Methylenetetrahydrofolate + Ammonia + CO2 + NADH + H+ (R01221, EC 1.4.1.27). Catalysed by dihydrolipoyl dehydrogenase: lpd (HFMG06NCA_3590).
- Guanosine <=> alpha-D-Ribose 1-phosphate. Guanosine + Orthophosphate <=> Guanine + alpha-D-Ribose 1-phosphate (R02147, EC 2.4.2.1). Catalysed by purine-nucleoside phosphorylase: deoD (HFMG06NCA_4446).
- 5-Amino-6-(5'-phospho-D-ribitylamino)uracil <=> 5-Amino-6-(1-D-ribitylamino)uracil. 5-Amino-6-(5'-phospho-D-ribitylamino)uracil + H2O <=> 5-Amino-6-(1-D-ribitylamino)uracil + Orthophosphate (R07280, EC 3.1.3.104). Catalysed by 5-amino-6-(5-phospho-D-ribitylamino)uracil phosphatase: HFMG06NCA_4150.
- Adenylyl-[sulfur-carrier protein] <=> Thiocarboxy-[sulfur-carrier protein]. [Enzyme]-S-sulfanylcysteine + Adenylyl-[sulfur-carrier protein] + Reduced acceptor <=> AMP + Thiocarboxy-[sulfur-carrier protein] + [Enzyme]-cysteine + Acceptor (R07461, EC 2.8.1.4). Catalysed by tRNA uracil 4-sulfurtransferase: thiI (HFMG06NCA_3723).
- Nicotinate D-ribonucleotide <=> Deamino-NAD+. ATP + Nicotinate D-ribonucleotide <=> Diphosphate + Deamino-NAD+ (R03005, EC 2.7.7.18). Catalysed by nicotinate-nucleotide adenylyltransferase: nadD (HFMG06NCA_3052).
- Enzyme N6-(dihydrolipoyl)lysine <=> Enzyme N6-(lipoyl)lysine. Enzyme N6-(dihydrolipoyl)lysine + NAD+ <=> Enzyme N6-(lipoyl)lysine + NADH + H+ (R07618, EC 1.8.1.4). Catalysed by dihydrolipoyl dehydrogenase: lpd.
- D-Mannose 6-phosphate <=> D-Mannose 1-phosphate (R01818, EC 5.4.2.8). Catalysed by phosphomannomutase: cpsG_manB (HFMG06NCA_4429).
- Anthraniloyl-CoA <=> 2-Methylquinolin-4-ol. Anthraniloyl-CoA + 2 Malonyl-CoA <=> 2-Methylquinolin-4-ol + 3 CO2 + 3 CoA (R12049, EC 2.3.1.-). Catalysed by acyl carrier protein: acpP (HFMG06NCA_1826).
- D-Glyceraldehyde 3-phosphate <=> 3-Phospho-D-glycerate. D-Glyceraldehyde 3-phosphate + NADP+ + H2O <=> 3-Phospho-D-glycerate + NADPH + H+ (R01058, EC 1.2.1.9). Catalysed by glyceraldehyde-3-phosphate dehydrogenase (NADP+): putA (HFMG06NCA_1015).
- Inosine <=> Hypoxanthine. Inosine + Orthophosphate <=> Hypoxanthine + alpha-D-Ribose 1-phosphate (R01863, EC 2.4.2.1). Catalysed by purine-nucleoside phosphorylase: deoD.
- Thiamin monophosphate <=> Thiamine. Thiamin monophosphate + H2O <=> Thiamine + Orthophosphate (R02135, EC 3.1.3.100). Catalysed by ribosome biogenesis GTPase / thiamine phosphate phosphatase: rsgA (HFMG06NCA_4865).
- 2-trans,6-trans-Farnesal <=> Farnesoic acid. 2-trans,6-trans-Farnesal + NAD+ + H2O <=> Farnesoic acid + NADH + H+ (R08146, EC 1.2.1.3). Catalysed by aldehyde dehydrogenase (NAD+): HFMG06NCA_5178, HFMG06NCA_5340.
- S-Adenosyl-L-homocysteine <=> S-Ribosyl-L-homocysteine. S-Adenosyl-L-homocysteine + H2O <=> S-Ribosyl-L-homocysteine + Adenine (R00194, EC 3.2.2.9). Catalysed by adenosylhomocysteine nucleosidase: mtn.
- Dephospho-CoA <=> CoA. ATP + Dephospho-CoA <=> ADP + CoA (R00130, EC 2.7.1.24). Catalysed by dephospho-CoA kinase: coaE (HFMG06NCA_1943).
- 3-Aminopropanal <=> beta-Alanine. 3-Aminopropanal + NAD+ + H2O <=> beta-Alanine + NADH + H+ (R00904, EC 1.2.1.3). Catalysed by aldehyde dehydrogenase (NAD+): HFMG06NCA_5178, HFMG06NCA_5340.
- AMP <=> ADP. ATP + AMP <=> 2 ADP (R00127, EC 2.7.4.3). Catalysed by adenylate kinase: adk (HFMG06NCA_0460).
- N4-Acetylaminobutanal <=> 4-Acetamidobutanoate. N4-Acetylaminobutanal + NAD+ + H2O <=> 4-Acetamidobutanoate + NADH + H+ (R05050, EC 1.2.1.3). Catalysed by aldehyde dehydrogenase (NAD+): HFMG06NCA_5178, HFMG06NCA_5340.
- Dihydrolipoylprotein <=> Lipoylprotein. Dihydrolipoylprotein + NAD+ <=> Lipoylprotein + NADH + H+ (R03815, EC 1.8.1.4). Catalysed by dihydrolipoyl dehydrogenase: lpd.
- 1-Acyl-sn-glycerol 3-phosphate <=> Phosphatidate. Phosphatidate + CoA <=> 1-Acyl-sn-glycerol 3-phosphate + Acyl-CoA (R02241, EC 2.3.1.51). Catalysed by 1-acyl-sn-glycerol-3-phosphate acyltransferase: plsC (HFMG06NCA_2998).
- 2,5-Dioxopentanoate <=> 2-Oxoglutarate. 2,5-Dioxopentanoate + NADP+ + H2O <=> 2-Oxoglutarate + NADPH + H+ (R00264, EC 1.2.1.3). Catalysed by aldehyde dehydrogenase (NAD+): HFMG06NCA_5178, HFMG06NCA_5340.
- Phosphatidate <=> CDP-diacylglycerol. CTP + Phosphatidate <=> Diphosphate + CDP-diacylglycerol (R01799, EC 2.7.7.41). Catalysed by phosphatidate cytidylyltransferase: cdsA (HFMG06NCA_0654).
- D-Ribose 5-phosphate <=> 5-Phospho-alpha-D-ribose 1-diphosphate. ATP + D-Ribose 5-phosphate <=> AMP + 5-Phospho-alpha-D-ribose 1-diphosphate (R01049, EC 2.7.6.1). Catalysed by ribose-phosphate pyrophosphokinase: prsA (HFMG06NCA_4380).
- 2-Oxoadipate <=> Glutaryl-CoA. 2-Oxoadipate + CoA + NAD+ <=> Glutaryl-CoA + CO2 + NADH + H+ (R01933, EC 1.2.1.-). Catalysed by dihydrolipoyl dehydrogenase: lpd.
- Octanoic acid <=> [Lipoyl-carrier protein E2]-N6-octanoyl-L-lysine. ATP + Octanoic acid + Lipoyl-carrier protein E2 <=> [Lipoyl-carrier protein E2]-N6-octanoyl-L-lysine + AMP + Diphosphate (R12429, EC 6.3.1.20). Catalysed by lipoate---protein ligase: lplA (HFMG06NCA_3581).
- CoA <=> Acyl-carrier protein. CoA + Apo-[acyl-carrier protein] <=> Adenosine 3',5'-bisphosphate + Acyl-carrier protein (R01625, EC 2.7.8.7). Catalysed by holo-[acyl-carrier protein] synthase: acpS (HFMG06NCA_3000).
- Propanoyl-CoA <=> Propanoyl phosphate. Propanoyl-CoA + Orthophosphate <=> Propanoyl phosphate + CoA (R00921, EC 2.3.1.8). Catalysed by phosphate acetyltransferase: pta.
- Acetaldehyde <=> Acetate. Acetaldehyde + NAD+ + H2O <=> Acetate + NADH + H+ (R00710, EC 1.2.1.3). Catalysed by aldehyde dehydrogenase (NAD+): HFMG06NCA_5178, HFMG06NCA_5340.
- Pyruvate <=> Acetyl-CoA. Pyruvate + CoA + NAD+ <=> Acetyl-CoA + CO2 + NADH + H+ (R00209, EC 1.2.1.104). Catalysed by pyruvate dehydrogenase E1 component subunit alpha: acoA (HFMG06NCA_3606); pyruvate dehydrogenase E1 component subunit beta: acoB (HFMG06NCA_3600); dihydrolipoyl dehydrogenase: lpd; pyruvate dehydrogenase E2 component (dihydrolipoyllysine-residue acetyltransferase): aceF (HFMG06NCA_3594).
- Pyruvate <=> (S)-Lactate. (S)-Lactate + NAD+ <=> Pyruvate + NADH + H+ (R00703, EC 1.1.1.27). Catalysed by L-lactate dehydrogenase: ldh (HFMG06NCA_0473).
- Phosphoenolpyruvate <=> Pyruvate. Nucleoside triphosphate + Pyruvate <=> NDP + Phosphoenolpyruvate (R02320, EC 2.7.1.40). Catalysed by pyruvate kinase: pykF.
- 2-Oxoglutarate <=> Succinyl-CoA. 2-Oxoglutarate + CoA + NAD+ <=> Succinyl-CoA + CO2 + NADH + H+ (R08549, EC 1.2.1.105). Catalysed by dihydrolipoyl dehydrogenase: lpd.
- (S)-Methylmalonate semialdehyde <=> Methylmalonate. (S)-Methylmalonate semialdehyde + NAD+ + H2O <=> Methylmalonate + NADH + H+ (R03869, EC 1.2.1.3). Catalysed by aldehyde dehydrogenase (NAD+): HFMG06NCA_5178, HFMG06NCA_5340.
- Itaconate <=> Itaconyl-CoA. Succinyl-CoA + Itaconate <=> Succinate + Itaconyl-CoA (R02407, EC 2.8.3.-). Catalysed by itaconate CoA-transferase: ach1 (HFMG06NCA_2823).

Name of this pathway: Metabolic pathways - Mycoplasmoides gallisepticum NC06_2006.080-5-2P
KEGG pathway mgn01100
Class: Pathway map
